Aminobenzoate degradation in Leptospira alexanderi
Subsystem of 100053.8 (emmamglass/ProbioticsAndWomensHealth), a genome-scale metabolic model of Leptospira alexanderi. It holds 4 reactions and 6 genes.
The model file names no subsystems; reactions are grouped by the subsystem or pathway that their identifiers have in BiGG, VMH, KEGG or MetaCyc, so a group may be only a fragment of its pathway.
The model names genes by KEGG entries, such as mear:Mpt1_c12460. These are probably homologs, not this organism's own genes.

reaction | equation | compartment | EC | gene rule | PMID
4-Nitrophenylphosphatase | 4-Nitrophenyl phosphate + H2O <=> PNP + Phosphate | cytosol | 3.1.3.1, 3.1.3.2, 3.1.3.41 | mear:Mpt1_c12460 | -
Acylamide aminohydrolase | Benzamide + H2O => NH3 + Benzoate | cytosol | 3.5.1.4 | lagg:B0E33_10030 | -
4-Hydroxybenzoate Carboxy-Lyase (Phenol-Forming) | 4-Hydroxybenzoate + H+ => Phenol + CO2 | cytosol | 4.1.1.61 | lmay:DPV73_14555 or din:Selin_2041 or lwl:FHG68_10490 | -
Benzoyl phosphate phosphohydrolase | Benzoyl phosphate + H2O => Phosphate + H+ + Benzoate | cytosol | 3.6.1.7 | lwl:FHG68_03300 | -

Genes: mear:Mpt1_c12460, lagg:B0E33_10030, lmay:DPV73_14555, din:Selin_2041, lwl:FHG68_10490, lwl:FHG68_03300